modelKMX_SOD (edkerk/pcSecYeastSpecies): Reactions with no subsystem (part 33 of 106)
Organism: an organism or community that the file does not name
17127 reactions and 738 genes.

7088. KLMA 60417 M9 cycle accumulation
   KLMA_60417_M9_misf -> KLMA_60417_M9_misf2  (endoplasmic reticulum)

7089. KLMA 60417 M8 GLNG Golgi N linked glycosylation I sec Och1p complex
   GDP-alpha-D-mannose[Golgi] + KLMA 60417 M8[Golgi] -> GDP[Golgi] + KLMA 60417 M8 GNG G1[Golgi]  (Golgi)

7090. KLMA 60417 M8 GLNG Golgi N linked glycosylation II sec MPOLI complex
   GDP-alpha-D-mannose[Golgi] + KLMA 60417 M8 GNG G1[Golgi] -> GDP[Golgi] + KLMA 60417 M8 GNG G2[Golgi]  (Golgi)

7091. KLMA 60417 M8 GLNG Golgi N linked glycosylation III sec MPoLII complex
   7.8 GDP-alpha-D-mannose[Golgi] + KLMA 60417 M8 GNG G2[Golgi] -> 7.8 GDP[Golgi] + KLMA 60417 M8 GNG G3[Golgi]  (Golgi)

7092. KLMA 60417 M8 GLNG Golgi N linked glycosylation II sec Mnn1p Mnn2p Mnn5p complex
   GDP-alpha-D-mannose[Golgi] + KLMA 60417 M8 GNG G3[Golgi] -> GDP[Golgi] + KLMA 60417 M8 GNG G4[Golgi]  (Golgi)

7093. KLMA_60417_M8_GNG_G4 Mature
   KLMA 60417 M8 GNG G4[Golgi] -> KLMA 60417 M8 GNG G4 mature[Golgi]  (Golgi)

7094. KLMA_60417_M8_GNG_G4_mature_GLER3_final demand
   KLMA_60417_mature -> KLMA_60417_folding  (endoplasmic reticulum)

7095. KLMA 60419 GPI G6 OG M1 M9 ERAD2B
   KLMA_60419_GPI_G6_OG_M1_M9_misf -> KLMA_60419_GPI_G6_OG_M1_M9_misf_G1  (endoplasmic reticulum)

7096. KLMA 60419 GPI G6 OG M1 M9 sec Cue1p Ubc6p Ubc7p Hrd1p Hrd3p Der1p complex
   KLMA_60419_GPI_G6_OG_M1_M9_misf_G4 -> KLMA_60419_GPI_G6_OG_M1_M9_misf_G5  (endoplasmic reticulum)

7097. KLMA 60419 GPI G6 OG M1 M9 ERADM2 sec Cue1p Ubc6p Ubc7p Doa10p complex
   KLMA_60419_GPI_G6_OG_M1_M9_misf_G4 -> KLMA_60419_GPI_G6_OG_M1_M9_misf_G5  (endoplasmic reticulum)

7098. KLMA_60419_degradation_misfolding_c
   KLMA 60419 misfolding -> KLMA 60419 subunit  (cytoplasm)

7099. r_KLMA_60419_subunit_degradation
   685 ATP + 685 H2O + KLMA 60419 subunit -> 685 H+ + 685 ADP + 685 phosphate + 25 L-glycine + 49 L-serine + 19 L-glutamate + 9 L-glutamine + 18 L-aspartate + 34 L-alanine + 23 L-asparagine + 13 L-arginine + 29 L-threonine + 4 L-cysteine + 5 L-tryptophan + 15 L-methionine + 80 L-leucine + 38 L-valine + 50 L-isoleucine + 26 L-lysine + 27 L-proline + 7 L-histidine + 40 L-phenylalanine + 17 L-tyrosine  (cytoplasm)

7100. KLMA 60419 GPI G6 OG M1 M9 cycle accumulation
   KLMA_60419_GPI_G6_OG_M1_M9_misf -> KLMA_60419_GPI_G6_OG_M1_M9_misf2  (endoplasmic reticulum)

7101. KLMA 60419 GPI G6 OG M1 M8 GLNG Golgi N linked glycosylation I sec Och1p complex
   9 GDP-alpha-D-mannose[Golgi] + KLMA 60419 GPI G6 OG M1 M8[Golgi] -> 9 GDP[Golgi] + KLMA 60419 GPI G6 OG M1 M8 GNG G1[Golgi]  (Golgi)

7102. KLMA 60419 GPI G6 OG M1 M8 GLNG Golgi N linked glycosylation II sec MPOLI complex
   9 GDP-alpha-D-mannose[Golgi] + KLMA 60419 GPI G6 OG M1 M8 GNG G1[Golgi] -> 9 GDP[Golgi] + KLMA 60419 GPI G6 OG M1 M8 GNG G2[Golgi]  (Golgi)

7103. KLMA 60419 GPI G6 OG M1 M8 GLNG Golgi N linked glycosylation III sec MPoLII complex
   70.2 GDP-alpha-D-mannose[Golgi] + KLMA 60419 GPI G6 OG M1 M8 GNG G2[Golgi] -> 70.2 GDP[Golgi] + KLMA 60419 GPI G6 OG M1 M8 GNG G3[Golgi]  (Golgi)

7104. KLMA 60419 GPI G6 OG M1 M8 GLNG Golgi N linked glycosylation II sec Mnn1p Mnn2p Mnn5p complex
   9 GDP-alpha-D-mannose[Golgi] + KLMA 60419 GPI G6 OG M1 M8 GNG G3[Golgi] -> 9 GDP[Golgi] + KLMA 60419 GPI G6 OG M1 M8 GNG G4[Golgi]  (Golgi)

7105. KLMA 60419 GPI G6 OG M1 M8 GNG G4 GLOG Golgi O linked manosylation I sec Kre2p ktr1p ktr3p complex
   3 GDP-alpha-D-mannose[Golgi] + KLMA 60419 GPI G6 OG M1 M8 GNG G4[Golgi] -> 3 GDP[Golgi] + KLMA 60419 GPI G6 OG M1 M8 GNG G4 GOG G1[Golgi]  (Golgi)

7106. KLMA 60419 GPI G6 OG M1 M8 GNG G4 GLOG Golgi O linked manosylation II sec Mnn1p complex
   2 GDP-alpha-D-mannose[Golgi] + KLMA 60419 GPI G6 OG M1 M8 GNG G4 GOG G1[Golgi] -> 2 GDP[Golgi] + KLMA 60419 GPI G6 OG M1 M8 GNG G4 GOG G2[Golgi]  (Golgi)

7107. KLMA_60419_GPI_G6_OG_M1_M8_GNG_G4_GOG_G2 Mature
   KLMA 60419 GPI G6 OG M1 M8 GNG G4 GOG G2[Golgi] -> KLMA 60419 GPI G6 OG M1 M8 GNG G4 GOG G2 mature[Golgi]  (Golgi)

7108. KLMA_60419_GPI_G6_OG_M1_M8_GNG_G4_GOG_G2_mature_GLER3_final demand
   KLMA_60419_mature -> KLMA_60419_folding  (endoplasmic reticulum)

7109. KLMA_60420_DSB_PDI_II_PDI1_ERV2_Ero1p_complex Formation of folding complex with Kar2ATP and disulfide bond formation
   PDI-ox + KLMA_60420_Kar2ATPcplx -> PDI + KLMA_60420_DSB  (endoplasmic reticulum)

7110. KLMA_60420_DSB_ER no real function3
   KLMA_60420_DSB_misf_G1 -> KLMA_60420_DSB_misf_G2  (endoplasmic reticulum)

7111. KLMA_60420_DSB_ER no real function4
   KLMA_60420_DSB_misf_G2 -> KLMA_60420_DSB_misf_G3  (endoplasmic reticulum)

7112. KLMA 60420 DSB GPImisfoldII
   KLMA_60420_DSB_misf_G3 -> KLMA_60420_DSB_misf_G4  (endoplasmic reticulum)

7113. KLMA_60420_DSB_Survaliancecplx formation of misfoled protein_Yos9p_Hrd3p_Hrd1p_Usa1p_Der1p
   KLMA_60420_DSB_misf_G4 -> KLMA_60420_DSB_misf_G5  (endoplasmic reticulum)

7114. KLMA 60420 DSB ERAD sec Dsk2p Rad23p Uba1p complex
   KLMA 60420 DSB misf G6 -> KLMA 60420 misfolding  (cytoplasm)

7115. KLMA_60420_degradation_misfolding_c
   KLMA 60420 misfolding -> KLMA 60420 subunit  (cytoplasm)

7116. r_KLMA_60420_subunit_degradation
   640 ATP + 640 H2O + KLMA 60420 subunit -> 640 H+ + 640 ADP + 640 phosphate + 54 L-glycine + 28 L-serine + 39 L-glutamate + 13 L-glutamine + 22 L-aspartate + 46 L-alanine + 15 L-asparagine + 16 L-arginine + 25 L-threonine + 4 L-cysteine + L-tryptophan + 11 L-methionine + 41 L-leucine + 41 L-valine + 38 L-isoleucine + 43 L-lysine + 16 L-proline + 12 L-histidine + 15 L-phenylalanine + 14 L-tyrosine  (cytoplasm)

7117. KLMA_60420_DSB Mature
   KLMA 60420 DSB[Golgi] -> KLMA 60420 DSB mature[Golgi]  (Golgi)

7118. KLMA 60426 M9 ERAD2B
   KLMA_60426_M9_misf -> KLMA_60426_M9_misf_G1  (endoplasmic reticulum)

7119. KLMA 60426 M9 GPImisfoldII
   KLMA_60426_M9_misf_G3 -> KLMA_60426_M9_misf_G4  (endoplasmic reticulum)

7120. KLMA 60426 M9 sec Cue1p Ubc6p Ubc7p Hrd1p Hrd3p Der1p complex
   KLMA_60426_M9_misf_G4 -> KLMA_60426_M9_misf_G5  (endoplasmic reticulum)

7121. KLMA 60426 M9 ERADM2 sec Cue1p Ubc6p Ubc7p Doa10p complex
   KLMA_60426_M9_misf_G4 -> KLMA_60426_M9_misf_G5  (endoplasmic reticulum)

7122. KLMA_60426_degradation_misfolding_c
   KLMA 60426 misfolding -> KLMA 60426 subunit  (cytoplasm)

7123. r_KLMA_60426_subunit_degradation
   478 ATP + 478 H2O + KLMA 60426 subunit -> 478 H+ + 478 ADP + 478 phosphate + 24 L-glycine + 25 L-serine + 32 L-glutamate + 8 L-glutamine + 18 L-aspartate + 19 L-alanine + 18 L-asparagine + 17 L-arginine + 16 L-threonine + 8 L-cysteine + 5 L-tryptophan + 13 L-methionine + 35 L-leucine + 23 L-valine + 26 L-isoleucine + 23 L-lysine + 13 L-proline + 11 L-histidine + 21 L-phenylalanine + 14 L-tyrosine  (cytoplasm)

7124. KLMA 60426 M9 cycle accumulation
   KLMA_60426_M9_misf -> KLMA_60426_M9_misf2  (endoplasmic reticulum)

7125. KLMA 60426 M8 GLNG Golgi N linked glycosylation I sec Och1p complex
   3 GDP-alpha-D-mannose[Golgi] + KLMA 60426 M8[Golgi] -> 3 GDP[Golgi] + KLMA 60426 M8 GNG G1[Golgi]  (Golgi)

7126. KLMA 60426 M8 GLNG Golgi N linked glycosylation II sec MPOLI complex
   3 GDP-alpha-D-mannose[Golgi] + KLMA 60426 M8 GNG G1[Golgi] -> 3 GDP[Golgi] + KLMA 60426 M8 GNG G2[Golgi]  (Golgi)

7127. KLMA 60426 M8 GLNG Golgi N linked glycosylation III sec MPoLII complex
   23.4 GDP-alpha-D-mannose[Golgi] + KLMA 60426 M8 GNG G2[Golgi] -> 23.4 GDP[Golgi] + KLMA 60426 M8 GNG G3[Golgi]  (Golgi)

7128. KLMA 60426 M8 GLNG Golgi N linked glycosylation II sec Mnn1p Mnn2p Mnn5p complex
   3 GDP-alpha-D-mannose[Golgi] + KLMA 60426 M8 GNG G3[Golgi] -> 3 GDP[Golgi] + KLMA 60426 M8 GNG G4[Golgi]  (Golgi)

7129. KLMA_60426_M8_GNG_G4 Mature
   KLMA 60426 M8 GNG G4[Golgi] -> KLMA 60426 M8 GNG G4 mature[Golgi]  (Golgi)

7130. KLMA_60426_M8_GNG_G4_mature_GLER3_final demand
   KLMA_60426_mature -> KLMA_60426_folding  (endoplasmic reticulum)

7131. KLMA 60455 OG M1 M9 ERAD2B
   KLMA_60455_OG_M1_M9_misf -> KLMA_60455_OG_M1_M9_misf_G1  (endoplasmic reticulum)

7132. KLMA 60455 OG M1 M9 GPImisfoldII
   KLMA_60455_OG_M1_M9_misf_G3 -> KLMA_60455_OG_M1_M9_misf_G4  (endoplasmic reticulum)

7133. KLMA 60455 OG M1 M9 sec Cue1p Ubc6p Ubc7p Hrd1p Hrd3p Der1p complex
   KLMA_60455_OG_M1_M9_misf_G4 -> KLMA_60455_OG_M1_M9_misf_G5  (endoplasmic reticulum)

7134. KLMA 60455 OG M1 M9 ERADM2 sec Cue1p Ubc6p Ubc7p Doa10p complex
   KLMA_60455_OG_M1_M9_misf_G4 -> KLMA_60455_OG_M1_M9_misf_G5  (endoplasmic reticulum)

7135. KLMA_60455_degradation_misfolding_c
   KLMA 60455 misfolding -> KLMA 60455 subunit  (cytoplasm)

7136. r_KLMA_60455_subunit_degradation
   804 ATP + 804 H2O + KLMA 60455 subunit -> 804 H+ + 804 ADP + 804 phosphate + 47 L-glycine + 43 L-serine + 42 L-glutamate + 18 L-glutamine + 46 L-aspartate + 28 L-alanine + 33 L-asparagine + 21 L-arginine + 35 L-threonine + 5 L-cysteine + 18 L-tryptophan + 20 L-methionine + 62 L-leucine + 34 L-valine + 29 L-isoleucine + 41 L-lysine + 26 L-proline + 16 L-histidine + 28 L-phenylalanine + 28 L-tyrosine  (cytoplasm)

7137. KLMA 60455 OG M1 M9 cycle accumulation
   KLMA_60455_OG_M1_M9_misf -> KLMA_60455_OG_M1_M9_misf2  (endoplasmic reticulum)

7138. KLMA 60455 OG M1 M8 GLNG Golgi N linked glycosylation I sec Och1p complex
   6 GDP-alpha-D-mannose[Golgi] + KLMA 60455 OG M1 M8[Golgi] -> 6 GDP[Golgi] + KLMA 60455 OG M1 M8 GNG G1[Golgi]  (Golgi)

7139. KLMA 60455 OG M1 M8 GLNG Golgi N linked glycosylation II sec MPOLI complex
   6 GDP-alpha-D-mannose[Golgi] + KLMA 60455 OG M1 M8 GNG G1[Golgi] -> 6 GDP[Golgi] + KLMA 60455 OG M1 M8 GNG G2[Golgi]  (Golgi)

7140. KLMA 60455 OG M1 M8 GLNG Golgi N linked glycosylation III sec MPoLII complex
   46.8 GDP-alpha-D-mannose[Golgi] + KLMA 60455 OG M1 M8 GNG G2[Golgi] -> 46.8 GDP[Golgi] + KLMA 60455 OG M1 M8 GNG G3[Golgi]  (Golgi)

7141. KLMA 60455 OG M1 M8 GLNG Golgi N linked glycosylation II sec Mnn1p Mnn2p Mnn5p complex
   6 GDP-alpha-D-mannose[Golgi] + KLMA 60455 OG M1 M8 GNG G3[Golgi] -> 6 GDP[Golgi] + KLMA 60455 OG M1 M8 GNG G4[Golgi]  (Golgi)

7142. KLMA 60455 OG M1 M8 GNG G4 GLOG Golgi O linked manosylation I sec Kre2p ktr1p ktr3p complex
   6 GDP-alpha-D-mannose[Golgi] + KLMA 60455 OG M1 M8 GNG G4[Golgi] -> 6 GDP[Golgi] + KLMA 60455 OG M1 M8 GNG G4 GOG G1[Golgi]  (Golgi)

7143. KLMA 60455 OG M1 M8 GNG G4 GLOG Golgi O linked manosylation II sec Mnn1p complex
   4 GDP-alpha-D-mannose[Golgi] + KLMA 60455 OG M1 M8 GNG G4 GOG G1[Golgi] -> 4 GDP[Golgi] + KLMA 60455 OG M1 M8 GNG G4 GOG G2[Golgi]  (Golgi)

7144. KLMA_60455_OG_M1_M8_GNG_G4_GOG_G2 Mature
   KLMA 60455 OG M1 M8 GNG G4 GOG G2[Golgi] -> KLMA 60455 OG M1 M8 GNG G4 GOG G2 mature[Golgi]  (Golgi)

7145. KLMA_60455_OG_M1_M8_GNG_G4_GOG_G2_mature_GLER3_final demand
   KLMA_60455_mature -> KLMA_60455_folding  (endoplasmic reticulum)

7146. KLMA_60457_ERAD2B
   KLMA_60457_misf -> KLMA_60457_misf_G1  (endoplasmic reticulum)

7147. KLMA_60457_ER no real function3
   KLMA_60457_misf_G1 -> KLMA_60457_misf_G2  (endoplasmic reticulum)

7148. KLMA_60457_ER no real function4
   KLMA_60457_misf_G2 -> KLMA_60457_misf_G3  (endoplasmic reticulum)

7149. KLMA 60457 GPImisfoldII
   KLMA_60457_misf_G3 -> KLMA_60457_misf_G4  (endoplasmic reticulum)

7150. KLMA_60457_Survaliancecplx formation of misfoled protein_Yos9p_Hrd3p_Hrd1p_Usa1p_Der1p
   KLMA_60457_misf_G4 -> KLMA_60457_misf_G5  (endoplasmic reticulum)

7151. KLMA 60457 ERAD sec Dsk2p Rad23p Uba1p complex
   KLMA 60457 misf G6 -> KLMA 60457 misfolding  (cytoplasm)

7152. KLMA_60457_degradation_misfolding_c
   KLMA 60457 misfolding -> KLMA 60457 subunit  (cytoplasm)

7153. r_KLMA_60457_subunit_degradation
   262 ATP + 262 H2O + KLMA 60457 subunit -> 262 H+ + 262 ADP + 262 phosphate + 15 L-glycine + 10 L-serine + 13 L-glutamate + 8 L-glutamine + 12 L-aspartate + 14 L-alanine + 10 L-asparagine + 5 L-arginine + 12 L-threonine + 4 L-tryptophan + 7 L-methionine + 21 L-leucine + 10 L-valine + 12 L-isoleucine + 9 L-lysine + 8 L-proline + 7 L-histidine + 12 L-phenylalanine + 14 L-tyrosine  (cytoplasm)

7154. KLMA_60457_cycle_accumulation
   KLMA_60457_misf -> KLMA_60457_misf2  (endoplasmic reticulum)

7155. KLMA_60457 Mature
   KLMA_60457[Golgi] -> KLMA 60457 mature[Golgi]  (Golgi)

7156. KLMA_60462 folding into m
   KLMA 60462 peptide -> KLMA 60462 folding  (mitochondrion)

7157. KLMA_60462 Misfolding
   KLMA 60462 folding -> KLMA 60462 misfolding  (mitochondrion)

7158. KLMA_60462 Misfolding
   KLMA 60462 misfolding -> KLMA 60462 subunit  (mitochondrion)

7159. KLMA_60465_ERAD2B
   KLMA_60465_misf -> KLMA_60465_misf_G1  (endoplasmic reticulum)

7160. KLMA_60465_ER no real function3
   KLMA_60465_misf_G1 -> KLMA_60465_misf_G2  (endoplasmic reticulum)

7161. KLMA_60465_ER no real function4
   KLMA_60465_misf_G2 -> KLMA_60465_misf_G3  (endoplasmic reticulum)

7162. KLMA 60465 GPImisfoldII
   KLMA_60465_misf_G3 -> KLMA_60465_misf_G4  (endoplasmic reticulum)

7163. KLMA_60465_Survaliancecplx formation of misfoled protein_Yos9p_Hrd3p_Hrd1p_Usa1p_Der1p
   KLMA_60465_misf_G4 -> KLMA_60465_misf_G5  (endoplasmic reticulum)

7164. KLMA 60465 ERAD sec Dsk2p Rad23p Uba1p complex
   KLMA 60465 misf G6 -> KLMA 60465 misfolding  (cytoplasm)

7165. KLMA_60465_degradation_misfolding_c
   KLMA 60465 misfolding -> KLMA 60465 subunit  (cytoplasm)

7166. r_KLMA_60465_subunit_degradation
   1115 ATP + 1115 H2O + KLMA 60465 subunit -> 1115 H+ + 1115 ADP + 1115 phosphate + 46 L-glycine + 92 L-serine + 40 L-glutamate + 33 L-glutamine + 33 L-aspartate + 56 L-alanine + 33 L-asparagine + 20 L-arginine + 58 L-threonine + 8 L-cysteine + 12 L-tryptophan + 34 L-methionine + 92 L-leucine + 58 L-valine + 82 L-isoleucine + 48 L-lysine + 36 L-proline + 14 L-histidine + 41 L-phenylalanine + 23 L-tyrosine  (cytoplasm)

7167. KLMA_60465_cycle_accumulation
   KLMA_60465_misf -> KLMA_60465_misf2  (endoplasmic reticulum)

7168. KLMA_60465 Mature
   KLMA_60465[Golgi] -> KLMA 60465 mature[Golgi]  (Golgi)

7169. KLMA_60482 folding into m
   KLMA 60482 peptide -> KLMA 60482 folding  (mitochondrion)

7170. KLMA_60482 Misfolding
   KLMA 60482 folding -> KLMA 60482 misfolding  (mitochondrion)

7171. KLMA_60482 Misfolding
   KLMA 60482 misfolding -> KLMA 60482 subunit  (mitochondrion)

7172. KLMA_60493 folding into n
   KLMA 60493 peptide -> KLMA 60493 folding  (nucleus)

7173. KLMA_60493 Misfolding
   KLMA 60493 folding -> KLMA 60493 misfolding  (nucleus)

7174. KLMA_60493 Misfolding
   KLMA 60493 misfolding -> KLMA 60493 subunit  (nucleus)

7175. KLMA_60506_ERAD2B
   KLMA_60506_misf -> KLMA_60506_misf_G1  (endoplasmic reticulum)

7176. KLMA_60506_ER no real function3
   KLMA_60506_misf_G1 -> KLMA_60506_misf_G2  (endoplasmic reticulum)

7177. KLMA_60506_ER no real function4
   KLMA_60506_misf_G2 -> KLMA_60506_misf_G3  (endoplasmic reticulum)

7178. KLMA 60506 GPImisfoldII
   KLMA_60506_misf_G3 -> KLMA_60506_misf_G4  (endoplasmic reticulum)

7179. KLMA 60506 sec Cue1p Ubc6p Ubc7p Hrd1p Hrd3p Der1p complex
   KLMA_60506_misf_G4 -> KLMA_60506_misf_G5  (endoplasmic reticulum)

7180. KLMA_60506_ERADM2_sec_Cue1p_Ubc6p_Ubc7p_Doa10p_complex
   KLMA_60506_misf_G4 -> KLMA_60506_misf_G5  (endoplasmic reticulum)

7181. KLMA 60506 ERAD sec Dsk2p Rad23p Uba1p complex
   KLMA 60506 misf G6 -> KLMA 60506 misfolding  (cytoplasm)

7182. KLMA_60506_degradation_misfolding_c
   KLMA 60506 misfolding -> KLMA 60506 subunit  (cytoplasm)

7183. r_KLMA_60506_subunit_degradation
   453 ATP + 453 H2O + KLMA 60506 subunit -> 453 H+ + 453 ADP + 453 phosphate + 25 L-glycine + 20 L-serine + 18 L-glutamate + 19 L-glutamine + 25 L-aspartate + 20 L-alanine + 16 L-asparagine + 14 L-arginine + 21 L-threonine + 3 L-cysteine + 3 L-tryptophan + 5 L-methionine + 40 L-leucine + 26 L-valine + 20 L-isoleucine + 26 L-lysine + 16 L-proline + 7 L-histidine + 10 L-phenylalanine + 16 L-tyrosine  (cytoplasm)

7184. KLMA_60506_cycle_accumulation
   KLMA_60506_misf -> KLMA_60506_misf2  (endoplasmic reticulum)

7185. KLMA_60506 Mature
   KLMA_60506[Golgi] -> KLMA 60506 mature[Golgi]  (Golgi)

7186. KLMA_60506_mature_GLER3_final demand
   KLMA_60506_mature -> KLMA_60506_folding  (endoplasmic reticulum)

7187. KLMA_60507_ERAD2B
   KLMA_60507_misf -> KLMA_60507_misf_G1  (endoplasmic reticulum)

7188. KLMA_60507_ER no real function3
   KLMA_60507_misf_G1 -> KLMA_60507_misf_G2  (endoplasmic reticulum)

7189. KLMA_60507_ER no real function4
   KLMA_60507_misf_G2 -> KLMA_60507_misf_G3  (endoplasmic reticulum)

7190. KLMA 60507 GPImisfoldII
   KLMA_60507_misf_G3 -> KLMA_60507_misf_G4  (endoplasmic reticulum)

7191. KLMA_60507_Survaliancecplx formation of misfoled protein_Yos9p_Hrd3p_Hrd1p_Usa1p_Der1p
   KLMA_60507_misf_G4 -> KLMA_60507_misf_G5  (endoplasmic reticulum)

7192. KLMA 60507 ERAD sec Dsk2p Rad23p Uba1p complex
   KLMA 60507 misf G6 -> KLMA 60507 misfolding  (cytoplasm)

7193. KLMA_60507_degradation_misfolding_c
   KLMA 60507 misfolding -> KLMA 60507 subunit  (cytoplasm)

7194. r_KLMA_60507_subunit_degradation
   1056 ATP + 1056 H2O + KLMA 60507 subunit -> 1056 H+ + 1056 ADP + 1056 phosphate + 60 L-glycine + 100 L-serine + 40 L-glutamate + 28 L-glutamine + 29 L-aspartate + 57 L-alanine + 54 L-asparagine + 35 L-arginine + 44 L-threonine + 6 L-cysteine + 9 L-tryptophan + 20 L-methionine + 74 L-leucine + 53 L-valine + 48 L-isoleucine + 37 L-lysine + 30 L-proline + 16 L-histidine + 47 L-phenylalanine + 27 L-tyrosine  (cytoplasm)

7195. KLMA_60507_cycle_accumulation
   KLMA_60507_misf -> KLMA_60507_misf2  (endoplasmic reticulum)

7196. KLMA_60507 Mature
   KLMA_60507[Golgi] -> KLMA 60507 mature[Golgi]  (Golgi)

7197. KLMA 60515 M9 ERAD2B
   KLMA_60515_M9_misf -> KLMA_60515_M9_misf_G1  (endoplasmic reticulum)

7198. KLMA 60515 M9 GPImisfoldII
   KLMA_60515_M9_misf_G3 -> KLMA_60515_M9_misf_G4  (endoplasmic reticulum)

7199. KLMA_60515_M9_Survaliancecplx formation of misfoled protein_Yos9p_Hrd3p_Hrd1p_Usa1p_Der1p
   KLMA_60515_M9_misf_G4 -> KLMA_60515_M9_misf_G5  (endoplasmic reticulum)

7200. KLMA_60515_degradation_misfolding_c
   KLMA 60515 misfolding -> KLMA 60515 subunit  (cytoplasm)

7201. r_KLMA_60515_subunit_degradation
   348 ATP + 348 H2O + KLMA 60515 subunit -> 348 H+ + 348 ADP + 348 phosphate + 19 L-glycine + 19 L-serine + 6 L-glutamate + 6 L-glutamine + 11 L-aspartate + 19 L-alanine + 12 L-asparagine + 11 L-arginine + 18 L-threonine + 4 L-cysteine + 5 L-tryptophan + 12 L-methionine + 19 L-leucine + 18 L-valine + 27 L-isoleucine + 18 L-lysine + 11 L-proline + 5 L-histidine + 14 L-phenylalanine + 15 L-tyrosine  (cytoplasm)

7202. KLMA 60515 M9 cycle accumulation
   KLMA_60515_M9_misf -> KLMA_60515_M9_misf2  (endoplasmic reticulum)

7203. KLMA 60515 M8 GLNG Golgi N linked glycosylation I sec Och1p complex
   2 GDP-alpha-D-mannose[Golgi] + KLMA 60515 M8[Golgi] -> 2 GDP[Golgi] + KLMA 60515 M8 GNG G1[Golgi]  (Golgi)

7204. KLMA 60515 M8 GLNG Golgi N linked glycosylation II sec MPOLI complex
   2 GDP-alpha-D-mannose[Golgi] + KLMA 60515 M8 GNG G1[Golgi] -> 2 GDP[Golgi] + KLMA 60515 M8 GNG G2[Golgi]  (Golgi)

7205. KLMA 60515 M8 GLNG Golgi N linked glycosylation III sec MPoLII complex
   15.6 GDP-alpha-D-mannose[Golgi] + KLMA 60515 M8 GNG G2[Golgi] -> 15.6 GDP[Golgi] + KLMA 60515 M8 GNG G3[Golgi]  (Golgi)

7206. KLMA 60515 M8 GLNG Golgi N linked glycosylation II sec Mnn1p Mnn2p Mnn5p complex
   2 GDP-alpha-D-mannose[Golgi] + KLMA 60515 M8 GNG G3[Golgi] -> 2 GDP[Golgi] + KLMA 60515 M8 GNG G4[Golgi]  (Golgi)

7207. KLMA_60515_M8_GNG_G4 Mature
   KLMA 60515 M8 GNG G4[Golgi] -> KLMA 60515 M8 GNG G4 mature[Golgi]  (Golgi)

7208. KLMA 60520 M9 ERAD2B
   KLMA_60520_M9_misf -> KLMA_60520_M9_misf_G1  (endoplasmic reticulum)

7209. KLMA 60520 M9 GPImisfoldII
   KLMA_60520_M9_misf_G3 -> KLMA_60520_M9_misf_G4  (endoplasmic reticulum)

7210. KLMA_60520_M9_Survaliancecplx formation of misfoled protein_Yos9p_Hrd3p_Hrd1p_Usa1p_Der1p
   KLMA_60520_M9_misf_G4 -> KLMA_60520_M9_misf_G5  (endoplasmic reticulum)

7211. KLMA_60520_degradation_misfolding_c
   KLMA 60520 misfolding -> KLMA 60520 subunit  (cytoplasm)

7212. r_KLMA_60520_subunit_degradation
   874 ATP + 874 H2O + KLMA 60520 subunit -> 874 H+ + 874 ADP + 874 phosphate + 38 L-glycine + 50 L-serine + 33 L-glutamate + 19 L-glutamine + 22 L-aspartate + 34 L-alanine + 36 L-asparagine + 27 L-arginine + 40 L-threonine + 15 L-cysteine + 27 L-tryptophan + 18 L-methionine + 50 L-leucine + 57 L-valine + 42 L-isoleucine + 38 L-lysine + 23 L-proline + 20 L-histidine + 48 L-phenylalanine + 37 L-tyrosine  (cytoplasm)

7213. KLMA 60520 M9 cycle accumulation
   KLMA_60520_M9_misf -> KLMA_60520_M9_misf2  (endoplasmic reticulum)

7214. KLMA 60520 M8 GLNG Golgi N linked glycosylation I sec Och1p complex
   5 GDP-alpha-D-mannose[Golgi] + KLMA 60520 M8[Golgi] -> 5 GDP[Golgi] + KLMA 60520 M8 GNG G1[Golgi]  (Golgi)

7215. KLMA 60520 M8 GLNG Golgi N linked glycosylation II sec MPOLI complex
   5 GDP-alpha-D-mannose[Golgi] + KLMA 60520 M8 GNG G1[Golgi] -> 5 GDP[Golgi] + KLMA 60520 M8 GNG G2[Golgi]  (Golgi)

7216. KLMA 60520 M8 GLNG Golgi N linked glycosylation III sec MPoLII complex
   39 GDP-alpha-D-mannose[Golgi] + KLMA 60520 M8 GNG G2[Golgi] -> 39 GDP[Golgi] + KLMA 60520 M8 GNG G3[Golgi]  (Golgi)

7217. KLMA 60520 M8 GLNG Golgi N linked glycosylation II sec Mnn1p Mnn2p Mnn5p complex
   5 GDP-alpha-D-mannose[Golgi] + KLMA 60520 M8 GNG G3[Golgi] -> 5 GDP[Golgi] + KLMA 60520 M8 GNG G4[Golgi]  (Golgi)

7218. KLMA_60520_M8_GNG_G4 Mature
   KLMA 60520 M8 GNG G4[Golgi] -> KLMA 60520 M8 GNG G4 mature[Golgi]  (Golgi)

7219. KLMA_60527 folding into m
   KLMA 60527 peptide -> KLMA 60527 folding  (mitochondrion)

7220. KLMA_60527 Misfolding
   KLMA 60527 folding -> KLMA 60527 misfolding  (mitochondrion)

7221. KLMA_60527 Misfolding
   KLMA 60527 misfolding -> KLMA 60527 subunit  (mitochondrion)

7222. KLMA_60529 folding into m
   KLMA 60529 peptide -> KLMA 60529 folding  (mitochondrion)

7223. KLMA_60529 Misfolding
   KLMA 60529 folding -> KLMA 60529 misfolding  (mitochondrion)

7224. KLMA_60529 Misfolding
   KLMA 60529 misfolding -> KLMA 60529 subunit  (mitochondrion)

7225. KLMA_60531_ERAD2B
   KLMA_60531_misf -> KLMA_60531_misf_G1  (endoplasmic reticulum)

7226. KLMA_60531_ER no real function3
   KLMA_60531_misf_G1 -> KLMA_60531_misf_G2  (endoplasmic reticulum)

7227. KLMA_60531_ER no real function4
   KLMA_60531_misf_G2 -> KLMA_60531_misf_G3  (endoplasmic reticulum)

7228. KLMA 60531 GPImisfoldII
   KLMA_60531_misf_G3 -> KLMA_60531_misf_G4  (endoplasmic reticulum)

7229. KLMA_60531_Survaliancecplx formation of misfoled protein_Yos9p_Hrd3p_Hrd1p_Usa1p_Der1p
   KLMA_60531_misf_G4 -> KLMA_60531_misf_G5  (endoplasmic reticulum)

7230. KLMA 60531 ERAD sec Dsk2p Rad23p Uba1p complex
   KLMA 60531 misf G6 -> KLMA 60531 misfolding  (cytoplasm)

7231. KLMA_60531_degradation_misfolding_c
   KLMA 60531 misfolding -> KLMA 60531 subunit  (cytoplasm)

7232. r_KLMA_60531_subunit_degradation
   399 ATP + 399 H2O + KLMA 60531 subunit -> 399 H+ + 399 ADP + 399 phosphate + 21 L-glycine + 36 L-serine + 9 L-glutamate + 11 L-glutamine + 7 L-aspartate + 21 L-alanine + 18 L-asparagine + 11 L-arginine + 22 L-threonine + 3 L-cysteine + 4 L-tryptophan + 9 L-methionine + 39 L-leucine + 14 L-valine + 24 L-isoleucine + 22 L-lysine + 7 L-proline + 6 L-histidine + 9 L-phenylalanine + 15 L-tyrosine  (cytoplasm)

7233. KLMA_60531_cycle_accumulation
   KLMA_60531_misf -> KLMA_60531_misf2  (endoplasmic reticulum)

7234. KLMA_60531 Mature
   KLMA_60531[Golgi] -> KLMA 60531 mature[Golgi]  (Golgi)

7235. KLMA_60541 folding into m
   KLMA 60541 peptide -> KLMA 60541 folding  (mitochondrion)

7236. KLMA_60541 Misfolding
   KLMA 60541 folding -> KLMA 60541 misfolding  (mitochondrion)

7237. KLMA_60541 Misfolding
   KLMA 60541 misfolding -> KLMA 60541 subunit  (mitochondrion)

7238. KLMA_60542_ERAD2B
   KLMA_60542_misf -> KLMA_60542_misf_G1  (endoplasmic reticulum)

7239. KLMA_60542_ER no real function3
   KLMA_60542_misf_G1 -> KLMA_60542_misf_G2  (endoplasmic reticulum)

7240. KLMA_60542_ER no real function4
   KLMA_60542_misf_G2 -> KLMA_60542_misf_G3  (endoplasmic reticulum)

7241. KLMA 60542 GPImisfoldII
   KLMA_60542_misf_G3 -> KLMA_60542_misf_G4  (endoplasmic reticulum)

7242. KLMA_60542_Survaliancecplx formation of misfoled protein_Yos9p_Hrd3p_Hrd1p_Usa1p_Der1p
   KLMA_60542_misf_G4 -> KLMA_60542_misf_G5  (endoplasmic reticulum)

7243. KLMA 60542 ERAD sec Dsk2p Rad23p Uba1p complex
   KLMA 60542 misf G6 -> KLMA 60542 misfolding  (cytoplasm)

7244. KLMA_60542_degradation_misfolding_c
   KLMA 60542 misfolding -> KLMA 60542 subunit  (cytoplasm)

7245. r_KLMA_60542_subunit_degradation
   386 ATP + 386 H2O + KLMA 60542 subunit -> 386 H+ + 386 ADP + 386 phosphate + 17 L-glycine + 14 L-serine + 18 L-glutamate + 12 L-glutamine + 14 L-aspartate + 29 L-alanine + 14 L-asparagine + 20 L-arginine + 17 L-threonine + 5 L-cysteine + 3 L-tryptophan + 10 L-methionine + 28 L-leucine + 21 L-valine + 17 L-isoleucine + 17 L-lysine + 14 L-proline + 5 L-histidine + 9 L-phenylalanine + 14 L-tyrosine  (cytoplasm)

7246. KLMA_60542_cycle_accumulation
   KLMA_60542_misf -> KLMA_60542_misf2  (endoplasmic reticulum)

7247. KLMA_60542 Mature
   KLMA_60542[Golgi] -> KLMA 60542 mature[Golgi]  (Golgi)

7248. KLMA_60542_mature_GLER3_final demand
   KLMA_60542_mature -> KLMA_60542_folding  (endoplasmic reticulum)

7249. KLMA 60553 OG M1 ERAD2B
   KLMA_60553_OG_M1_misf -> KLMA_60553_OG_M1_misf_G1  (endoplasmic reticulum)

7250. KLMA_60553_OG_M1_ER no real function3
   KLMA_60553_OG_M1_misf_G1 -> KLMA_60553_OG_M1_misf_G2  (endoplasmic reticulum)

7251. KLMA_60553_OG_M1_ER no real function4
   KLMA_60553_OG_M1_misf_G2 -> KLMA_60553_OG_M1_misf_G3  (endoplasmic reticulum)

7252. KLMA 60553 OG M1 GPImisfoldII
   KLMA_60553_OG_M1_misf_G3 -> KLMA_60553_OG_M1_misf_G4  (endoplasmic reticulum)

7253. KLMA_60553_OG_M1_Survaliancecplx formation of misfoled protein_Yos9p_Hrd3p_Hrd1p_Usa1p_Der1p
   KLMA_60553_OG_M1_misf_G4 -> KLMA_60553_OG_M1_misf_G5  (endoplasmic reticulum)

7254. KLMA_60553_degradation_misfolding_c
   KLMA 60553 misfolding -> KLMA 60553 subunit  (cytoplasm)

7255. r_KLMA_60553_subunit_degradation
   695 ATP + 695 H2O + KLMA 60553 subunit -> 695 H+ + 695 ADP + 695 phosphate + 47 L-glycine + 25 L-serine + 42 L-glutamate + 15 L-glutamine + 37 L-aspartate + 31 L-alanine + 20 L-asparagine + 19 L-arginine + 35 L-threonine + 3 L-cysteine + 12 L-tryptophan + 14 L-methionine + 47 L-leucine + 17 L-valine + 33 L-isoleucine + 37 L-lysine + 33 L-proline + 13 L-histidine + 28 L-phenylalanine + 28 L-tyrosine  (cytoplasm)

7256. KLMA 60553 OG M1 cycle accumulation
   KLMA_60553_OG_M1_misf -> KLMA_60553_OG_M1_misf2  (endoplasmic reticulum)

7257. KLMA 60553 OG M1 GLOG Golgi O linked manosylation I sec Kre2p ktr1p ktr3p complex
   3 GDP-alpha-D-mannose[Golgi] + KLMA 60553 OG M1[Golgi] -> 3 GDP[Golgi] + KLMA 60553 OG M1 GOG G1[Golgi]  (Golgi)

7258. KLMA 60553 OG M1 GLOG Golgi O linked manosylation II sec Mnn1p complex
   2 GDP-alpha-D-mannose[Golgi] + KLMA 60553 OG M1 GOG G1[Golgi] -> 2 GDP[Golgi] + KLMA 60553 OG M1 GOG G2[Golgi]  (Golgi)

7259. KLMA_60553_OG_M1_GOG_G2 Mature
   KLMA 60553 OG M1 GOG G2[Golgi] -> KLMA 60553 OG M1 GOG G2 mature[Golgi]  (Golgi)

7260. KLMA_60556_ERAD2B
   KLMA_60556_misf -> KLMA_60556_misf_G1  (endoplasmic reticulum)

7261. KLMA_60556_ER no real function3
   KLMA_60556_misf_G1 -> KLMA_60556_misf_G2  (endoplasmic reticulum)

7262. KLMA_60556_ER no real function4
   KLMA_60556_misf_G2 -> KLMA_60556_misf_G3  (endoplasmic reticulum)

7263. KLMA 60556 GPImisfoldII
   KLMA_60556_misf_G3 -> KLMA_60556_misf_G4  (endoplasmic reticulum)

7264. KLMA_60556_Survaliancecplx formation of misfoled protein_Yos9p_Hrd3p_Hrd1p_Usa1p_Der1p
   KLMA_60556_misf_G4 -> KLMA_60556_misf_G5  (endoplasmic reticulum)

7265. KLMA 60556 ERAD sec Dsk2p Rad23p Uba1p complex
   KLMA 60556 misf G6 -> KLMA 60556 misfolding  (cytoplasm)

7266. KLMA_60556_degradation_misfolding_c
   KLMA 60556 misfolding -> KLMA 60556 subunit  (cytoplasm)

7267. r_KLMA_60556_subunit_degradation
   733 ATP + 733 H2O + KLMA 60556 subunit -> 733 H+ + 733 ADP + 733 phosphate + 45 L-glycine + 50 L-serine + 20 L-glutamate + 15 L-glutamine + 25 L-aspartate + 48 L-alanine + 24 L-asparagine + 16 L-arginine + 38 L-threonine + 11 L-cysteine + 17 L-tryptophan + 13 L-methionine + 54 L-leucine + 47 L-valine + 49 L-isoleucine + 24 L-lysine + 21 L-proline + 6 L-histidine + 22 L-phenylalanine + 20 L-tyrosine  (cytoplasm)

7268. KLMA_60556_cycle_accumulation
   KLMA_60556_misf -> KLMA_60556_misf2  (endoplasmic reticulum)

7269. KLMA_60556 Mature
   KLMA_60556[Golgi] -> KLMA 60556 mature[Golgi]  (Golgi)

7270. KLMA_60557 folding into vm
   KLMA_60557_peptide -> KLMA_60557_folding  (vacuolar membrane)

7271. KLMA_60557 Misfolding
   KLMA_60557_folding -> KLMA_60557_misfolding  (vacuolar membrane)

7272. KLMA_60557 Misfolding
   KLMA_60557_misfolding -> KLMA_60557_subunit  (vacuolar membrane)

7273. KLMA 60558 M9 ERAD2B
   KLMA_60558_M9_misf -> KLMA_60558_M9_misf_G1  (endoplasmic reticulum)

7274. KLMA 60558 M9 GPImisfoldII
   KLMA_60558_M9_misf_G3 -> KLMA_60558_M9_misf_G4  (endoplasmic reticulum)

7275. KLMA_60558_M9_Survaliancecplx formation of misfoled protein_Yos9p_Hrd3p_Hrd1p_Usa1p_Der1p
   KLMA_60558_M9_misf_G4 -> KLMA_60558_M9_misf_G5  (endoplasmic reticulum)

7276. KLMA_60558_degradation_misfolding_c
   KLMA 60558 misfolding -> KLMA 60558 subunit  (cytoplasm)

7277. r_KLMA_60558_subunit_degradation
   709 ATP + 709 H2O + KLMA 60558 subunit -> 709 H+ + 709 ADP + 709 phosphate + 47 L-glycine + 45 L-serine + 21 L-glutamate + 16 L-glutamine + 13 L-aspartate + 54 L-alanine + 18 L-asparagine + 13 L-arginine + 24 L-threonine + 10 L-cysteine + 4 L-tryptophan + 21 L-methionine + 56 L-leucine + 54 L-valine + 42 L-isoleucine + 27 L-lysine + 15 L-proline + 7 L-histidine + 39 L-phenylalanine + 21 L-tyrosine  (cytoplasm)

7278. KLMA 60558 M9 cycle accumulation
   KLMA_60558_M9_misf -> KLMA_60558_M9_misf2  (endoplasmic reticulum)

7279. KLMA 60558 M8 GLNG Golgi N linked glycosylation I sec Och1p complex
   3 GDP-alpha-D-mannose[Golgi] + KLMA 60558 M8[Golgi] -> 3 GDP[Golgi] + KLMA 60558 M8 GNG G1[Golgi]  (Golgi)

7280. KLMA 60558 M8 GLNG Golgi N linked glycosylation II sec MPOLI complex
   3 GDP-alpha-D-mannose[Golgi] + KLMA 60558 M8 GNG G1[Golgi] -> 3 GDP[Golgi] + KLMA 60558 M8 GNG G2[Golgi]  (Golgi)

7281. KLMA 60558 M8 GLNG Golgi N linked glycosylation III sec MPoLII complex
   23.4 GDP-alpha-D-mannose[Golgi] + KLMA 60558 M8 GNG G2[Golgi] -> 23.4 GDP[Golgi] + KLMA 60558 M8 GNG G3[Golgi]  (Golgi)

7282. KLMA 60558 M8 GLNG Golgi N linked glycosylation II sec Mnn1p Mnn2p Mnn5p complex
   3 GDP-alpha-D-mannose[Golgi] + KLMA 60558 M8 GNG G3[Golgi] -> 3 GDP[Golgi] + KLMA 60558 M8 GNG G4[Golgi]  (Golgi)

7283. KLMA_60558_M8_GNG_G4 Mature
   KLMA 60558 M8 GNG G4[Golgi] -> KLMA 60558 M8 GNG G4 mature[Golgi]  (Golgi)

7284. KLMA 70001 M9 ERAD2B
   KLMA_70001_M9_misf -> KLMA_70001_M9_misf_G1  (endoplasmic reticulum)

7285. KLMA 70001 M9 GPImisfoldII
   KLMA_70001_M9_misf_G3 -> KLMA_70001_M9_misf_G4  (endoplasmic reticulum)

7286. KLMA_70001_M9_Survaliancecplx formation of misfoled protein_Yos9p_Hrd3p_Hrd1p_Usa1p_Der1p
   KLMA_70001_M9_misf_G4 -> KLMA_70001_M9_misf_G5  (endoplasmic reticulum)

7287. KLMA_70001_degradation_misfolding_c
   KLMA 70001 misfolding -> KLMA 70001 subunit  (cytoplasm)

7288. r_KLMA_70001_subunit_degradation
   709 ATP + 709 H2O + KLMA 70001 subunit -> 709 H+ + 709 ADP + 709 phosphate + 48 L-glycine + 45 L-serine + 21 L-glutamate + 16 L-glutamine + 12 L-aspartate + 54 L-alanine + 18 L-asparagine + 13 L-arginine + 24 L-threonine + 10 L-cysteine + 4 L-tryptophan + 21 L-methionine + 56 L-leucine + 54 L-valine + 42 L-isoleucine + 27 L-lysine + 15 L-proline + 7 L-histidine + 39 L-phenylalanine + 21 L-tyrosine  (cytoplasm)

7289. KLMA 70001 M9 cycle accumulation
   KLMA_70001_M9_misf -> KLMA_70001_M9_misf2  (endoplasmic reticulum)

7290. KLMA 70001 M8 GLNG Golgi N linked glycosylation I sec Och1p complex
   3 GDP-alpha-D-mannose[Golgi] + KLMA 70001 M8[Golgi] -> 3 GDP[Golgi] + KLMA 70001 M8 GNG G1[Golgi]  (Golgi)

7291. KLMA 70001 M8 GLNG Golgi N linked glycosylation II sec MPOLI complex
   3 GDP-alpha-D-mannose[Golgi] + KLMA 70001 M8 GNG G1[Golgi] -> 3 GDP[Golgi] + KLMA 70001 M8 GNG G2[Golgi]  (Golgi)

7292. KLMA 70001 M8 GLNG Golgi N linked glycosylation III sec MPoLII complex
   23.4 GDP-alpha-D-mannose[Golgi] + KLMA 70001 M8 GNG G2[Golgi] -> 23.4 GDP[Golgi] + KLMA 70001 M8 GNG G3[Golgi]  (Golgi)

7293. KLMA 70001 M8 GLNG Golgi N linked glycosylation II sec Mnn1p Mnn2p Mnn5p complex
   3 GDP-alpha-D-mannose[Golgi] + KLMA 70001 M8 GNG G3[Golgi] -> 3 GDP[Golgi] + KLMA 70001 M8 GNG G4[Golgi]  (Golgi)

7294. KLMA_70001_M8_GNG_G4 Mature
   KLMA 70001 M8 GNG G4[Golgi] -> KLMA 70001 M8 GNG G4 mature[Golgi]  (Golgi)

7295. KLMA 70003 OG M1 M9 ERAD2B
   KLMA_70003_OG_M1_M9_misf -> KLMA_70003_OG_M1_M9_misf_G1  (endoplasmic reticulum)

7296. KLMA 70003 OG M1 M9 GPImisfoldII
   KLMA_70003_OG_M1_M9_misf_G3 -> KLMA_70003_OG_M1_M9_misf_G4  (endoplasmic reticulum)

7297. KLMA_70003_OG_M1_M9_Survaliancecplx formation of misfoled protein_Yos9p_Hrd3p_Hrd1p_Usa1p_Der1p
   KLMA_70003_OG_M1_M9_misf_G4 -> KLMA_70003_OG_M1_M9_misf_G5  (endoplasmic reticulum)

7298. KLMA_70003_degradation_misfolding_c
   KLMA 70003 misfolding -> KLMA 70003 subunit  (cytoplasm)

7299. r_KLMA_70003_subunit_degradation
   650 ATP + 650 H2O + KLMA 70003 subunit -> 650 H+ + 650 ADP + 650 phosphate + 35 L-glycine + 48 L-serine + 23 L-glutamate + 17 L-glutamine + 11 L-aspartate + 34 L-alanine + 19 L-asparagine + 15 L-arginine + 33 L-threonine + 5 L-cysteine + 3 L-tryptophan + 13 L-methionine + 53 L-leucine + 35 L-valine + 48 L-isoleucine + 25 L-lysine + 20 L-proline + 7 L-histidine + 39 L-phenylalanine + 18 L-tyrosine  (cytoplasm)

7300. KLMA 70003 OG M1 M9 cycle accumulation
   KLMA_70003_OG_M1_M9_misf -> KLMA_70003_OG_M1_M9_misf2  (endoplasmic reticulum)

7301. KLMA 70003 OG M1 M8 GLNG Golgi N linked glycosylation I sec Och1p complex
   2 GDP-alpha-D-mannose[Golgi] + KLMA 70003 OG M1 M8[Golgi] -> 2 GDP[Golgi] + KLMA 70003 OG M1 M8 GNG G1[Golgi]  (Golgi)

7302. KLMA 70003 OG M1 M8 GLNG Golgi N linked glycosylation II sec MPOLI complex
   2 GDP-alpha-D-mannose[Golgi] + KLMA 70003 OG M1 M8 GNG G1[Golgi] -> 2 GDP[Golgi] + KLMA 70003 OG M1 M8 GNG G2[Golgi]  (Golgi)

7303. KLMA 70003 OG M1 M8 GLNG Golgi N linked glycosylation III sec MPoLII complex
   15.6 GDP-alpha-D-mannose[Golgi] + KLMA 70003 OG M1 M8 GNG G2[Golgi] -> 15.6 GDP[Golgi] + KLMA 70003 OG M1 M8 GNG G3[Golgi]  (Golgi)

7304. KLMA 70003 OG M1 M8 GLNG Golgi N linked glycosylation II sec Mnn1p Mnn2p Mnn5p complex
   2 GDP-alpha-D-mannose[Golgi] + KLMA 70003 OG M1 M8 GNG G3[Golgi] -> 2 GDP[Golgi] + KLMA 70003 OG M1 M8 GNG G4[Golgi]  (Golgi)

7305. KLMA 70003 OG M1 M8 GNG G4 GLOG Golgi O linked manosylation I sec Kre2p ktr1p ktr3p complex
   3 GDP-alpha-D-mannose[Golgi] + KLMA 70003 OG M1 M8 GNG G4[Golgi] -> 3 GDP[Golgi] + KLMA 70003 OG M1 M8 GNG G4 GOG G1[Golgi]  (Golgi)

7306. KLMA 70003 OG M1 M8 GNG G4 GLOG Golgi O linked manosylation II sec Mnn1p complex
   2 GDP-alpha-D-mannose[Golgi] + KLMA 70003 OG M1 M8 GNG G4 GOG G1[Golgi] -> 2 GDP[Golgi] + KLMA 70003 OG M1 M8 GNG G4 GOG G2[Golgi]  (Golgi)

7307. KLMA_70003_OG_M1_M8_GNG_G4_GOG_G2 Mature
   KLMA 70003 OG M1 M8 GNG G4 GOG G2[Golgi] -> KLMA 70003 OG M1 M8 GNG G4 GOG G2 mature[Golgi]  (Golgi)

7308. KLMA_70007_ERAD2B
   KLMA_70007_misf -> KLMA_70007_misf_G1  (endoplasmic reticulum)

7309. KLMA_70007_ER no real function3
   KLMA_70007_misf_G1 -> KLMA_70007_misf_G2  (endoplasmic reticulum)

7310. KLMA_70007_ER no real function4
   KLMA_70007_misf_G2 -> KLMA_70007_misf_G3  (endoplasmic reticulum)

7311. KLMA 70007 GPImisfoldII
   KLMA_70007_misf_G3 -> KLMA_70007_misf_G4  (endoplasmic reticulum)

7312. KLMA_70007_Survaliancecplx formation of misfoled protein_Yos9p_Hrd3p_Hrd1p_Usa1p_Der1p
   KLMA_70007_misf_G4 -> KLMA_70007_misf_G5  (endoplasmic reticulum)

7313. KLMA 70007 ERAD sec Dsk2p Rad23p Uba1p complex
   KLMA 70007 misf G6 -> KLMA 70007 misfolding  (cytoplasm)

7314. KLMA_70007_degradation_misfolding_c
   KLMA 70007 misfolding -> KLMA 70007 subunit  (cytoplasm)

7315. r_KLMA_70007_subunit_degradation
   674 ATP + 674 H2O + KLMA 70007 subunit -> 674 H+ + 674 ADP + 674 phosphate + 51 L-glycine + 47 L-serine + 18 L-glutamate + 7 L-glutamine + 14 L-aspartate + 45 L-alanine + 26 L-asparagine + 18 L-arginine + 30 L-threonine + 14 L-cysteine + 15 L-tryptophan + 19 L-methionine + 48 L-leucine + 38 L-valine + 36 L-isoleucine + 14 L-lysine + 16 L-proline + 7 L-histidine + 34 L-phenylalanine + 23 L-tyrosine  (cytoplasm)

7316. KLMA_70007_cycle_accumulation
   KLMA_70007_misf -> KLMA_70007_misf2  (endoplasmic reticulum)

7317. KLMA_70007 Mature
   KLMA_70007[Golgi] -> KLMA 70007 mature[Golgi]  (Golgi)

7318. KLMA 70045 OG M1 M9 ERAD2B
   KLMA_70045_OG_M1_M9_misf -> KLMA_70045_OG_M1_M9_misf_G1  (endoplasmic reticulum)

7319. KLMA 70045 OG M1 M9 GPImisfoldII
   KLMA_70045_OG_M1_M9_misf_G3 -> KLMA_70045_OG_M1_M9_misf_G4  (endoplasmic reticulum)

7320. KLMA 70045 OG M1 M9 sec Cue1p Ubc6p Ubc7p Hrd1p Hrd3p Der1p complex
   KLMA_70045_OG_M1_M9_misf_G4 -> KLMA_70045_OG_M1_M9_misf_G5  (endoplasmic reticulum)

7321. KLMA 70045 OG M1 M9 ERADM2 sec Cue1p Ubc6p Ubc7p Doa10p complex
   KLMA_70045_OG_M1_M9_misf_G4 -> KLMA_70045_OG_M1_M9_misf_G5  (endoplasmic reticulum)

7322. KLMA_70045_degradation_misfolding_c
   KLMA 70045 misfolding -> KLMA 70045 subunit  (cytoplasm)

7323. r_KLMA_70045_subunit_degradation
   757 ATP + 757 H2O + KLMA 70045 subunit -> 757 H+ + 757 ADP + 757 phosphate + 44 L-glycine + 25 L-serine + 38 L-glutamate + 20 L-glutamine + 39 L-aspartate + 23 L-alanine + 35 L-asparagine + 12 L-arginine + 42 L-threonine + 3 L-cysteine + 7 L-tryptophan + 17 L-methionine + 52 L-leucine + 45 L-valine + 34 L-isoleucine + 28 L-lysine + 34 L-proline + 25 L-histidine + 33 L-phenylalanine + 28 L-tyrosine  (cytoplasm)

7324. KLMA 70045 OG M1 M9 cycle accumulation
   KLMA_70045_OG_M1_M9_misf -> KLMA_70045_OG_M1_M9_misf2  (endoplasmic reticulum)

7325. KLMA 70045 OG M1 M8 GLNG Golgi N linked glycosylation I sec Och1p complex
   8 GDP-alpha-D-mannose[Golgi] + KLMA 70045 OG M1 M8[Golgi] -> 8 GDP[Golgi] + KLMA 70045 OG M1 M8 GNG G1[Golgi]  (Golgi)